imIsor_annotated_hierarchical (weilandtd/flux-transfomer): Alternate Carbon Metabolism
Organism: an organism or community that the file does not name
12 reactions.
The model file names no subsystems; reactions are grouped by the subsystem or pathway that their identifiers have in BiGG, VMH, KEGG or MetaCyc, so a group may be only a fragment of its pathway.

1. 1 3 beta glucan synthase (13GS_c)
   UDP-D-glucose => (1->3)-beta-D-glucan + H+ + UDP  (cytosol)

2. 1 6 beta glucan synthase (16GS_c)
   UDP-D-glucose => (1->6)-beta-D-glucan + H+ + UDP  (cytosol)

3. Glycogen  starch  synthase (GLYGS_c)
   UDP-D-glucose => Glycogen C6H10O5 + H+ + UDP  (cytosol)

4. Mannose-6-phosphate isomerase (MAN6PI_c), EC 5.3.1.8
   D-fructose 6-phosphate => D-mannose 6-phosphate  (cytosol)

5. Phosphomannomutase (PMANM_c), EC 5.4.2.8
   D-mannose 6-phosphate => D-mannose 1-phosphate  (cytosol)

6. Phosphoglucomutase (PGMT_c), EC 5.4.2.2, 5.4.2.5, 5.4.2.8
   D-glucose 6-phosphate => D-glucose 1-phosphate  (cytosol)

7. Alpha,alpha-trehalose-phosphate synthase (UDP-forming) (TRE6PS_c), EC 2.4.1.15
   D-glucose 6-phosphate + UDP-D-glucose => H+ + alpha,alpha-trehalose 6-phosphate + UDP  (cytosol)

8. Trehalose-phosphatase (TRE6PP_c), EC 3.1.3.12
   H2O + alpha,alpha-trehalose 6-phosphate => phosphate + trehalose  (cytosol)

9. Aldehyde dehydrogenase (acetaldehyde, NAD) (ALDD2x_c), EC 1.2.1.3, 1.2.1.5
   acetaldehyde + H2O + NAD => acetate + 2 H+ + NADH  (cytosol)

10. Aldehyde dehydrogenase (acetaldehyde, NADP) (ALDD2y_c), EC 1.2.1.-, 1.2.1.4, 1.2.1.5
   acetaldehyde + H2O + NADP(+) => acetate + 2 H+ + NADPH  (cytosol)

11. Aldehyde dehydrogenase (acetaldehyde, NADP) (ALDD2y_m), EC 1.2.1.-, 1.2.1.4, 1.2.1.5
   acetaldehyde + H2O + NADP(+) => acetate + 2 H+ + NADPH  (mitochondrion)

12. Glycerol-3-phosphatase (G3PT_c), EC 3.1.3.2, 3.1.3.21
   glycerol 3-phosphate + H2O => glycerol + phosphate  (cytosol)